# Butanoate metabolism - Haemophilus influenzae R2866 (nontypeable)
KEGG pathway hiz00650
Organism: Haemophilus influenzae R2866 (nontypeable) (Prokaryotes > Bacteria > other Gammaproteobacteria > Haemophilus)
Derived from the reference map by orthology, which does not show that the pathway is active here.
Class: Metabolism > Carbohydrate metabolism

Reactions:
- Acetyl-CoA <=> Acetoacetyl-CoA. 2 Acetyl-CoA <=> CoA + Acetoacetyl-CoA (R00238, EC 2.3.1.9). Catalysed by acetyl-CoA C-acetyltransferase: atoB (R2866_1623).
- Acetoacetyl-CoA <=> Acetoacetate. Acetoacetyl-CoA + Acetate <=> Acetoacetate + Acetyl-CoA (R01359, EC 2.8.3.8). Catalysed by acetate CoA/acetoacetate CoA-transferase alpha subunit: atoD (R2866_1620); acetate CoA/acetoacetate CoA-transferase beta subunit: atoA (R2866_1621).
- Succinate <=> Fumarate. Quinone + Succinate <=> Hydroquinone + Fumarate (R02164, EC 1.3.5.1). Catalysed by succinate dehydrogenase flavoprotein subunit: frdA (R2866_1558); succinate dehydrogenase iron-sulfur subunit: frdB (R2866_1559); succinate dehydrogenase subunit C: frdC (R2866_1560); succinate dehydrogenase subunit D: frdD (R2866_1561).
- Pyruvate => Acetyl-CoA. Acetyl-CoA + Formate <=> CoA + Pyruvate (R00212, EC 2.3.1.54). Catalysed by formate C-acetyltransferase: pflB (R2866_0409).
- Pyruvate => (S)-2-Acetolactate. (S)-2-Acetolactate + CO2 <=> 2 Pyruvate (R00226, EC 2.2.1.6). Catalysed by acetolactate synthase I/II/III large subunit: ilvI (R2866_1118); acetolactate synthase I/III small subunit: ilvH (R2866_1117).
- Butanoyl-CoA <=> Butanoic acid. Butanoyl-CoA + Acetate <=> Butanoic acid + Acetyl-CoA (R01179, EC 2.8.3.8). Catalysed by acetate CoA/acetoacetate CoA-transferase alpha subunit: atoD; acetate CoA/acetoacetate CoA-transferase beta subunit: atoA.
